Path2Models BMID000000141125: Glycolysis / Gluconeogenesis
Organism: Haliscomenobacter hydrossis (strain ATCC 27775 / DSM 1100 / LMG 10767 / O)
42 reactions and 72 genes.
The model assigns no subsystems; reactions are grouped by the KEGG pathway of their KEGG reaction, so a group may be only a fragment of its pathway. Arrows are two-way because the pipeline did not curate directions.

reaction | equation | compartment | EC | gene rule | PMID
MNXR2184_i: D-fructose-1,6-bisphosphate D-glyceraldehyde-3-phosphate-lyase (glycerone-phosphate-forming) | D-fructofuranose 1,6-bisphosphate(4-) <=> D-glyceraldehyde 3-phosphate + glycerone phosphate | intracellular | 4.1.2.13 | Halhy_5881 or MetaCyc_GI21_5930_MONOMER | -
MNXR2549_i: D-glyceraldehyde-3-phosphate:NAD+ oxidoreductase (phosphorylating) | H(+) + NADH(2-) + 3-phosphonato-D-glyceroyl phosphate(4-) <=> D-glyceraldehyde 3-phosphate + NAD(+) + phosphate | intracellular | 1.2.1.12, 1.2.1.13, 1.2.1.59 | Halhy_0662 or MetaCyc_GI21_669_MONOMER | -
MNXR5115_i: D-glyceraldehyde-3-phosphate aldose-ketose-isomerase | glycerone phosphate <=> D-glyceraldehyde 3-phosphate | intracellular | 5.3.1.1 | Halhy_5239 or MetaCyc_GI21_5288_MONOMER | -
MNXR2550_i: D-glyceraldehyde-3-phosphate:NADP+ oxidoreductase (phosphorylating) | H(+) + 3-phosphonato-D-glyceroyl phosphate(4-) + NADPH <=> NADP(+) + D-glyceraldehyde 3-phosphate + phosphate | intracellular | 1.2.1.13, 1.2.1.59 | Halhy_0662 | -
MNXR8399_i: D-glyceraldehyde-3-phosphate:ferredoxin oxidoreductase | 2 H(+) + 3-phospho-D-glycerate + 2 reduced ferredoxin <=> 2 oxidized ferredoxin + H2O + D-glyceraldehyde 3-phosphate | intracellular | 1.2.7.5, 1.2.7.6 | - | -
MNXR6972_i: D-glyceraldehyde 3-phosphate:NADP+ oxidoreductase | H2O + NADP(+) + D-glyceraldehyde 3-phosphate <=> 2 H(+) + 3-phospho-D-glycerate + NADPH | intracellular | 1.2.1.9 | MetaCyc_GI21_2325_MONOMER | -
MNXR4195_i: 2-Phospho-D-glycerate 2,3-phosphomutase | 3-phospho-D-glycerate <=> 2-phospho-D-glycerate | intracellular | 5.4.2.1, 5.4.2.4 | Halhy_3509 or Halhy_5957 or MetaCyc_GI21_1749_MONOMER or MetaCyc_GI21_6008_MONOMER or MetaCyc_GI21_3541_MONOMER | -
MNXR1898_i: 2-phospho-D-glycerate hydro-lyase (phosphoenolpyruvate-forming) | H2O + phosphoenolpyruvate <=> 2-phospho-D-glycerate | intracellular | 4.2.1.11 | Halhy_4777 or MetaCyc_GI21_4820_MONOMER | -
MNXR4189_i: ATP:3-phospho-D-glycerate 1-phosphotransferase | 3-phosphonato-D-glyceroyl phosphate(4-) + ADP <=> 3-phospho-D-glycerate + ATP | intracellular | 2.7.2.3 | Halhy_0661 or MetaCyc_GI21_668_MONOMER | -
MNXR56605_i: pyruvate:ferredoxin 2-oxidoreductase (CoA-acetylating) | H(+) + CO(2) + reduced ferredoxin + acetyl-CoA(4-) <=> CoA + oxidized ferredoxin + pyruvate | intracellular | 1.2.7.-, 1.2.7.1 | Halhy_0067 or Halhy_3353 or Halhy_4264 or Halhy_5564 or Halhy_5879 or Halhy_6513 | -
MNXR59103_i: pyruvate:thiamin diphosphate acetaldehydetransferase (decarboxylating) | H(+) + H(+) + pyruvate + Thiamine diphosphate <=> CO(2) + 2-Hydroxyethyl-ThPP | intracellular | 1.2.4.1, 2.2.1.6, 4.1.1.1 | Halhy_0067 or Halhy_5564 or Halhy_6524 or Halhy_6525 or Halhy_3353 or Halhy_4264 or Halhy_5879 or MetaCyc_GI21_68_MONOMER or MetaCyc_GI21_3086_MONOMER or MetaCyc_GI21_5613_MONOMER | -
MNXR59470_i: R03270 | H(+) + [Dihydrolipoyllysine-residue acetyltransferase] S-acetyldihydrolipoyllysine + Thiamine diphosphate <=> 2-Hydroxyethyl-ThPP + Enzyme N6-(lipoyl)lysine | intracellular | 1.2.4.1 | Halhy_0067 or Halhy_5564 or Halhy_3353 or Halhy_4264 or Halhy_5879 | -
MNXR60456_i: enzyme N6-(dihydrolipoyl)lysine:NAD+ oxidoreductase | H(+) + NADH(2-) + Enzyme N6-(lipoyl)lysine <=> dihydrolipoylprotein + NAD(+) | intracellular | 1.8.1.4 | Halhy_3353 or Halhy_5879 or Halhy_3215 or Halhy_3578 or Halhy_3671 or Halhy_3672 or Halhy_4276 or Halhy_3056 or Halhy_4126 or Halhy_0067 or Halhy_4264 or Halhy_5564 | -
MNXR15075_i: acetyl-CoA:enzyme N6-(dihydrolipoyl)lysine S-acetyltransferase | dihydrolipoylprotein + acetyl-CoA(4-) <=> CoA + [Dihydrolipoyllysine-residue acetyltransferase] S-acetyldihydrolipoyllysine | intracellular | 2.3.1.12 | Halhy_4264 or Halhy_0067 or Halhy_3353 or Halhy_5564 or Halhy_5879 | -
MNXR657_i: Acetaldehyde:NAD+ oxidoreductase | H2O + acetaldehyde + NAD(+) <=> 2 H(+) + NADH(2-) + acetate | intracellular | 1.17.1.4, 1.2.1.18, 1.2.1.19, 1.2.1.21, 1.2.1.22, 1.2.1.24, 1.2.1.28, 1.2.1.3, 1.2.1.31, 1.2.1.32, 1.2.1.36, 1.2.1.39, 1.2.1.41, 1.2.1.46, 1.2.1.47, 1.2.1.48, 1.2.1.5, 1.2.1.69, 1.2.1.8, 1.5.1.12 | Halhy_3783 or Halhy_4468 or MetaCyc_GI21_4506_MONOMER | -
MNXR453_i: Acetate:CoA ligase (AMP-forming) | diphosphate(3-) + AMP + acetyl-CoA(4-) <=> CoA + acetate + ATP | intracellular | 6.2.1.1 | Halhy_0775 or Halhy_6035 or MetaCyc_GI21_6089_MONOMER | -
MNXR658_i: Acetaldehyde:NADP+ oxidoreductase | H2O + NADP(+) + acetaldehyde <=> 2 H(+) + acetate + NADPH | intracellular | 1.2.1.3, 1.2.1.4, 1.2.1.5 | Halhy_3783 or Halhy_4468 | -
MNXR9724_i: Acetate:CoA ligase (ADP-forming) | CoA + acetate + ATP <=> acetyl-CoA(4-) + ADP + phosphate | intracellular | 6.2.1.13 | Halhy_0775 or Halhy_6035 | -
MNXR648_i: ethanol:NAD+ oxidoreductase | H(+) + NADH(2-) + acetaldehyde <=> ethanol + NAD(+) | intracellular | 1.1.1.1, 1.1.1.6, 1.1.1.71, 1.1.1.78 | Halhy_0611 or Halhy_5589 | -
MNXR649_i: Ethanol:NADP+ oxidoreductase | H(+) + NADPH + acetaldehyde <=> ethanol + NADP(+) | intracellular | 1.1.1.1, 1.1.1.184, 1.1.1.191, 1.1.1.2, 1.1.1.21, 1.1.1.215, 1.1.1.263, 1.1.1.265, 1.1.1.283, 1.1.1.71, 1.1.1.72, 1.1.1.79, 1.1.1.91 | Halhy_0611 or Halhy_5589 | -
MNXR59803_i: ethanol:cytochrome c oxidoreductase | 2 H(+) + 2 ferrocytochrome c + acetaldehyde <=> 2 ferricytochrome c + ethanol | intracellular | 1.1.2.8 | Halhy_0611 or Halhy_5589 | -
MNXR61040_i: ethanol:cytochrome c oxidoreductase | 2 H(+) + 2 a reduced cytochrome cL + acetaldehyde <=> ethanol + 2 Cytochrome cL | intracellular | 1.1.2.7 | Halhy_0611 or Halhy_5589 | -
MNXR3215_i: (S)-Lactate:NAD+ oxidoreductase | H(+) + NADH(2-) + pyruvate <=> (S)-lactate + NAD(+) | intracellular | 1.1.1.27 | MetaCyc_GI21_870_MONOMER | -
MNXR55831_i: GTP:oxaloacetate carboxy-lyase (adding GTP;phosphoenolpyruvate-forming) | H(+) + oxaloacetate + GTP <=> CO(2) + GDP(2-) + phosphoenolpyruvate | intracellular | 4.1.1.32 | Halhy_2322 or MetaCyc_GI21_2341_MONOMER | -
MNXR57656_i: ITP:oxaloacetate carboxy-lyase (adding ITP; phosphoenolpyruvate-forming) | H(+) + CO(2) + phosphoenolpyruvate + IDP <=> ITP(3-) + oxaloacetate | intracellular | 4.1.1.32, 4.1.1.49 | Halhy_2322 | -
MNXR4383_i: ATP:oxaloacetate carboxy-lyase (transphosphorylating;phosphoenolpyruvate-forming) | CO(2) + ADP + phosphoenolpyruvate <=> ATP + oxaloacetate | intracellular | 4.1.1.49 | Halhy_2322 | -
MNXR4545_i: ATP:pyruvate 2-O-phosphotransferase | pyruvate + ATP <=> H(+) + ADP + phosphoenolpyruvate | intracellular | 2.7.1.40 | Halhy_3007 or Halhy_5818 or Halhy_0350 or MetaCyc_GI21_3032_MONOMER or MetaCyc_GI21_5867_MONOMER | -
MNXR39694_i: ATP:D-fructose-6-phosphate 1-phosphotransferase | H(+) + D-fructofuranose 1,6-bisphosphate(4-) + ADP <=> ATP + beta-D-fructofuranose 6-phosphate(2-) | intracellular | 2.7.1.11 | Halhy_0075 or Halhy_2810 or Halhy_1221 or MetaCyc_GI21_76_MONOMER or MetaCyc_GI21_2833_MONOMER | -
MNXR39683_i: D-Fructose-1,6-bisphosphate 1-phosphohydrolase | H2O + D-fructofuranose 1,6-bisphosphate(4-) <=> beta-D-fructofuranose 6-phosphate(2-) + phosphate | intracellular | 3.1.3.11 | Halhy_1221 or Halhy_0075 or Halhy_2810 or MetaCyc_GI21_1233_MONOMER | -
MNXR35757_i: alpha-D-Glucose 6-phosphate ketol-isomerase | beta-D-fructofuranose 6-phosphate(2-) <=> alpha-D-glucose 6-phosphate(2-) | intracellular | 5.3.1.9 | Halhy_5970 or MetaCyc_GI21_6021_MONOMER | -
MNXR6501_i: alpha-D-Glucose 6-phosphate ketol-isomerase | alpha-D-glucose 6-phosphate(2-) <=> beta-D-glucose 6-phosphate(2-) | intracellular | 5.1.3.15, 5.3.1.9 | Halhy_5970 | -
MNXR31472_i: D-glucose-6-phosphate aldose-ketose-isomerase | beta-D-fructofuranose 6-phosphate(2-) <=> beta-D-glucose 6-phosphate(2-) | intracellular | 5.3.1.9 | Halhy_5970 or MetaCyc_GI21_6021_MONOMER | -
MNXR5673_i: ATP:beta-D-glucose 6-phosphotransferase | H(+) + beta-D-glucose 6-phosphate(2-) + ADP <=> beta-D-glucose + ATP | intracellular | 2.7.1.1, 2.7.1.2 | Halhy_1277 or Halhy_3743 or Halhy_6548 or Halhy_2148 or MetaCyc_GI21_1289_MONOMER or MetaCyc_GI21_1447_MONOMER or MetaCyc_GI21_3775_MONOMER or MetaCyc_GI21_5330_MONOMER or MetaCyc_GI21_5356_MONOMER or MetaCyc_GI21_6609_MONOMER | -
MNXR6549_i: D-glucose 1-epimerase | beta-D-glucose <=> alpha-D-glucose | intracellular | 5.1.3.3 | Halhy_0216 or MetaCyc_GI21_4757_MONOMER or MetaCyc_GI21_219_MONOMER | -
MNXR14890_i: ATP:alpha-D-glucose 6-phosphotransferase | H(+) + alpha-D-glucose 6-phosphate(2-) + ADP <=> ATP + alpha-D-glucose | intracellular | 2.7.1.1, 2.7.1.2 | Halhy_1277 or Halhy_3743 or Halhy_6548 or Halhy_2148 | -
MNXR14977_i: Polyphosphate:D-glucose 6-phosphotransferase | an oligophosphate + alpha-D-glucose <=> an oligophosphate + alpha-D-glucose 6-phosphate(2-) | intracellular | 2.7.1.63 | Halhy_2148 or Halhy_1277 or Halhy_3743 or Halhy_6548 | -
MNXR14975_i: Polyphosphate:D-glucose 6-phosphotransferase | beta-D-glucose + an oligophosphate <=> an oligophosphate + beta-D-glucose 6-phosphate(2-) | intracellular | 2.7.1.63 | Halhy_2148 or Halhy_1277 or Halhy_3743 or Halhy_6548 | -
MNXR18585_i: ADP:D-glucose 6-phosphotransferase | H(+) + AMP + beta-D-glucose 6-phosphate(2-) <=> beta-D-glucose + ADP | intracellular | 2.7.1.147 | Halhy_1277 or Halhy_2148 or Halhy_3743 or Halhy_6548 | -
MNXR14892_i: alpha-D-Glucose 6-phosphate phosphohydrolase | H2O + alpha-D-glucose 6-phosphate(2-) <=> phosphate + alpha-D-glucose | intracellular | 3.1.3.9 | Halhy_1277 or Halhy_2148 or Halhy_3743 or Halhy_6548 | -
MNXR18584_i: ADP:D-glucose 6-phosphotransferase | H(+) + AMP + alpha-D-glucose 6-phosphate(2-) <=> ADP + alpha-D-glucose | intracellular | 2.7.1.147 | Halhy_1277 or Halhy_2148 or Halhy_3743 or Halhy_6548 | -
MNXR34277_i: alpha-D-Glucose 1-phosphate 1,6-phosphomutase | alpha-D-glucose 6-phosphate(2-) <=> alpha-D-glucose 1-phosphate(2-) | intracellular | 5.4.2.10, 5.4.2.2, 5.4.2.5, 5.4.2.6, 5.4.2.8 | MetaCyc_GI21_1266_MONOMER | -
MNXR39702_i: ADP:D-fructose-6-phosphate 1-phosphotransferase | H(+) + AMP + D-fructofuranose 1,6-bisphosphate(4-) <=> ADP + beta-D-fructofuranose 6-phosphate(2-) | intracellular | 2.7.1.146 | Halhy_0075 or Halhy_1221 or Halhy_2810 | -

Genes: Halhy_5881, MetaCyc_GI21_5930_MONOMER, Halhy_3783, Halhy_4468, MetaCyc_GI21_4506_MONOMER, Halhy_0611, Halhy_5589, Halhy_0067, Halhy_5564, Halhy_6524, Halhy_6525, Halhy_3353, Halhy_4264, Halhy_5879, MetaCyc_GI21_68_MONOMER, MetaCyc_GI21_3086_MONOMER, MetaCyc_GI21_5613_MONOMER, Halhy_3007, Halhy_5818, Halhy_0350, MetaCyc_GI21_3032_MONOMER, MetaCyc_GI21_5867_MONOMER, Halhy_4777, MetaCyc_GI21_4820_MONOMER, Halhy_3509, Halhy_5957, MetaCyc_GI21_1749_MONOMER, MetaCyc_GI21_6008_MONOMER, MetaCyc_GI21_3541_MONOMER, Halhy_0662, MetaCyc_GI21_669_MONOMER, Halhy_5239, MetaCyc_GI21_5288_MONOMER, Halhy_0075, Halhy_2810, Halhy_1221, MetaCyc_GI21_76_MONOMER, MetaCyc_GI21_2833_MONOMER, MetaCyc_GI21_1233_MONOMER, Halhy_5970, MetaCyc_GI21_6021_MONOMER, Halhy_1277, Halhy_3743, Halhy_6548, Halhy_2148, MetaCyc_GI21_1289_MONOMER, MetaCyc_GI21_1447_MONOMER, MetaCyc_GI21_3775_MONOMER, MetaCyc_GI21_5330_MONOMER, MetaCyc_GI21_5356_MONOMER, MetaCyc_GI21_6609_MONOMER, Halhy_0216, MetaCyc_GI21_4757_MONOMER, MetaCyc_GI21_219_MONOMER, Halhy_3215, Halhy_3578, Halhy_3671, Halhy_3672, Halhy_4276, Halhy_3056, Halhy_4126, Halhy_0661, MetaCyc_GI21_668_MONOMER, Halhy_2322, MetaCyc_GI21_2341_MONOMER, Halhy_0775, Halhy_6035, MetaCyc_GI21_6089_MONOMER, Halhy_6513, MetaCyc_GI21_1266_MONOMER, MetaCyc_GI21_2325_MONOMER, MetaCyc_GI21_870_MONOMER